A KEGG organism pathway
Organism: Pseudoalteromonas sp. SD03 (Prokaryotes > Bacteria > other Gammaproteobacteria > Pseudoalteromonas)
Genes are placed on KEGG's reference pathway by orthology. The organism may not use every step.
Only part of this genome's gene assignments is listed here.

[Genes]
fliM (ABZP26_11910): flagellar motor switch protein FliM [K02416]

This pathway is Flagellar assembly - Pseudoalteromonas sp. SD03.
KEGG pathway pssd02040
Class: Cellular Processes > Cell motility
